Amino sugar and nucleotide sugar metabolism in Capnocytophaga cynodegmi
Subsystem of 28189.7 (emmamglass/PATHGENN), a genome-scale metabolic model of Capnocytophaga cynodegmi. It holds 14 reactions and 26 genes.
The model file names no subsystems; reactions are grouped by the subsystem or pathway that their identifiers have in BiGG, VMH, KEGG or MetaCyc, so a group may be only a fragment of its pathway.
Gene identifiers with a prefix, such as dao:Desac_2864, appear to be sequence matches in KEGG and can belong to other species.

1. Udp-4-Deoxy-4-Formamido-L-Arabinose:Undecaprenyl-Phosphate 4-Deoxy-4-Formamido-L-Arabinosyltransferase (rxn07476_c), EC 2.4.2.-, 2.7.8.30
   Undecaprenylphosphate + UDP-L-Ara4FN + H+ ⇌ Undecaprenyl phosphate alpha-L-Ara4FN + UDP  (cytosol)
   Genes: dao:Desac_2864

2. chitobiose N-acetylglucosaminohydrolase (rxn15005_c), EC 3.2.1.52
   Chitobiose + H2O ⇌ 2 N-Acetyl-beta-D-glucosamine  (cytosol)
   Genes: ecog:FIV45_17100 or ccyn:CGC48_01690 or ccyn:CGC48_03120 or agi:FSB73_02400 or ccyn:CGC48_00055 or ccyn:CGC48_04115 or ccyn:CGC48_04415 or ccyn:CGC48_04825 or sor:SOR_1642 or gdj:Gdia_1396 or pth:PTH_2281 or ccyn:CGC48_05060 or aswu:HUW51_05890

3. N-acetyl-D-glucosamine 2-epimerase (rxn15161_c), EC 5.1.3.8
   N-Acetyl-beta-D-glucosamine ⇌ N-Acetyl-D-mannosamine  (cytosol)
   Genes: ccyn:CGC48_07790

4. N-Acetylneuraminate pyruvate-lyase (N-acetyl-D-mannosamine-forming) (rxn15267_c), EC 4.1.3.3
   5-acetamido-3,5-dideoxy-D-glycero-beta-D-galacto-non-2-ulopyranosonate ⇌ N-Acetyl-D-mannosamine + Pyruvate  (cytosol)
   Genes: ccyn:CGC48_02365

5. rxn07474 (rxn07474_c), EC 2.6.1.87, 2.6.1.92
   UDP-L-Ara4O + L-Glutamate ⇌ UDP-L-Ara4N + 2-Oxoglutarate  (cytosol)
   Genes: hpak:JT17_03390

6. Phosphoenolpyruvate:Udp-N-Acetyl-D-Glucosamine 1-Carboxyvinyl-Transferase (rxn00461_c), EC 2.5.1.7
   UDP-N-acetylglucosamine + Phosphoenolpyruvate → UDP-N-acetylglucosamine enolpyruvate + Phosphate  (cytosol)
   Genes: ccyn:CGC48_10580

7. UDP-N-acetylmuramate:NADP+ oxidoreductase (rxn02285_c), EC 1.1.1.158, 1.3.1.98
   NADP + UDP-MurNAc ⇌ NADPH + H+ + UDP-N-acetylglucosamine enolpyruvate  (cytosol)
   Genes: ccyn:CGC48_00305

8. UDP-N-acetylmuramate:NADP+ oxidoreductase (rxn02284_c), EC 1.1.1.158, 1.3.1.98
   UDP-MurNAc + NAD ⇌ NADH + H+ + UDP-N-acetylglucosamine enolpyruvate  (cytosol)
   Genes: ccyn:CGC48_00305

9. Udp-N-Acetylglucosamine Hydro-Lyase (Inverting; Udp-2-Acetamido-2,6-Dideoxy-Beta-L-Arabino-Hexos-4-Ulose-Forming) (rxn16543_c), EC 4.2.1.115
   UDP-N-acetylglucosamine → UDP-2-acetamido-2,6-dideoxy-beta-L-arabino-4-hexulose + H2O  (cytosol)
   Genes: gah:GAH_01467 or dal:Dalk_0626

10. Atp:D-Glucosamine 6-Phosphotransferase (rxn31936_c), EC 2.7.1.1, 2.7.1.8
   GLUM + ATP ⇌ D-Glucosamine phosphate + ADP + H+  (cytosol)
   Genes: chrz:CO230_10410

11. D-Glucosamine-6-Phosphate Aminohydrolase (Ketol Isomerizing) (rxn15061_c), EC 3.5.99.6
   H2O + D-Glucosamine phosphate ⇌ NH3 + 6-O-phosphonato-beta-D-fructofuranose  (cytosol)
   Genes: ccyn:CGC48_10045

12. UDP-N-acetyl-D-glucosamine:NAD+ 6-oxidoreductase (rxn00298_c), EC 1.1.1.136
   H2O + 2 NAD + UDP-N-acetylglucosamine ⇌ UDP-N-acetyl-D-glucosaminouronate + 2 NADH + 3 H+  (cytosol)
   Genes: hsc:HVS_10085

13. UDP-N-acetyl-D-glucosamine 4-epimerase (rxn00295_c), EC 5.1.3.2, 5.1.3.7
   UDP-N-acetylglucosamine ⇌ UDP-N-acetyl-D-galactosamine  (cytosol)
   Genes: ccyn:CGC48_07385

14. rxn04703 (rxn04703_c), EC 1.1.1.-
   H2O + 2 NAD + UDP-N-acetyl-D-galactosamine ⇌ UDP-N-acetyl-D-galactosaminuronic acid + 2 NADH + 3 H+  (cytosol)
   Genes: ccyn:CGC48_07380